Path2Models BMID000000140796: Methane metabolism
Organism: Synechococcus sp. (strain JA-3-3Ab)
21 reactions and 35 genes.
The model assigns no subsystems; reactions are grouped by the KEGG pathway of their KEGG reaction, so a group may be only a fragment of its pathway. Arrows are two-way because the pipeline did not curate directions.

reaction | equation | compartment | EC | gene rule | PMID
MNXR2184_i: D-fructose-1,6-bisphosphate D-glyceraldehyde-3-phosphate-lyase (glycerone-phosphate-forming) | D-fructofuranose 1,6-bisphosphate(4-) <=> D-glyceraldehyde 3-phosphate + glycerone phosphate | intracellular | 4.1.2.13 | CYA_1500 or MetaCyc_GHFX_1492_MONOMER | -
MNXR39683_i: D-Fructose-1,6-bisphosphate 1-phosphohydrolase | H2O + D-fructofuranose 1,6-bisphosphate(4-) <=> beta-D-fructofuranose 6-phosphate(2-) + phosphate | intracellular | 3.1.3.11 | CYA_0542 or CYA_1698 or MetaCyc_GHFX_538_MONOMER or MetaCyc_GHFX_1690_MONOMER | -
MNXR39694_i: ATP:D-fructose-6-phosphate 1-phosphotransferase | H(+) + D-fructofuranose 1,6-bisphosphate(4-) + ADP <=> ATP + beta-D-fructofuranose 6-phosphate(2-) | intracellular | 2.7.1.11 | CYA_0542 or CYA_1698 | -
MNXR390_i: ATP:acetate phosphotransferase | acetyl phosphate(2-) + ADP <=> acetate + ATP | intracellular | 2.7.2.1, 2.7.2.15 | CYA_2688 or MetaCyc_GHFX_2680_MONOMER | -
MNXR4381_i: phosphate:oxaloacetate carboxy-lyase (adding phosphate;phosphoenolpyruvate-forming) | H(+) + oxaloacetate + phosphate <=> CO(2) + H2O + phosphoenolpyruvate | intracellular | 4.1.1.31 | CYA_0838 | -
MNXR56605_i: pyruvate:ferredoxin 2-oxidoreductase (CoA-acetylating) | H(+) + CO(2) + reduced ferredoxin + acetyl-CoA(4-) <=> CoA + oxidized ferredoxin + pyruvate | intracellular | 1.2.7.-, 1.2.7.1 | CYA_0477 or CYA_0519 or CYA_0742 or CYA_2059 or CYA_2326 | -
MNXR4414_i: ATP:pyruvate,water phosphotransferase | H2O + pyruvate + ATP <=> 2 H(+) + AMP + phosphoenolpyruvate + phosphate | intracellular | 2.7.9.2 | CYA_0741 or CYA_1210 or CYA_2206 or MetaCyc_GHFX_736_MONOMER | -
MNXR1898_i: 2-phospho-D-glycerate hydro-lyase (phosphoenolpyruvate-forming) | H2O + phosphoenolpyruvate <=> 2-phospho-D-glycerate | intracellular | 4.2.1.11 | CYA_2554 or MetaCyc_GHFX_2547_MONOMER | -
MNXR4195_i: 2-Phospho-D-glycerate 2,3-phosphomutase | 3-phospho-D-glycerate <=> 2-phospho-D-glycerate | intracellular | 5.4.2.1, 5.4.2.4 | CYA_1663 or CYA_2123 or MetaCyc_GHFX_1655_MONOMER or MetaCyc_GHFX_2115_MONOMER | -
MNXR55332_i: Hydrogen:Coenzyme F420 oxidoreductase | H(+) + reduced coenzyme F420 <=> H(+) + coenzyme gamma-F420-2(4-) + H2 | intracellular | 1.12.98.1 | CYA_1215 or MetaCyc_GHFX_1209_MONOMER | -
MNXR4481_i: (R)-2-phospho-3-sulfolactate phosphohydrolase | (2R)-2-O-phosphonato-3-sulfonatolactate(4-) + H2O <=> (R)-3-sulfolactate + phosphate | intracellular | 3.1.3.71 | CYA_0651 or MetaCyc_GHFX_645_MONOMER | -
MNXR3464_i: (S)-malate:NAD+ oxidoreductase | H(+) + NADH(2-) + oxaloacetate <=> NAD(+) + (S)-malate | intracellular | 1.1.1.299, 1.1.1.37, 1.1.1.38 | MetaCyc_GHFX_2662_MONOMER | -
MNXR4184_i: 3-Phospho-D-glycerate:NAD+ 2-oxidoreductase | H(+) + NADH(2-) + 3-phospho-hydroxypyruvate <=> 3-phospho-D-glycerate + NAD(+) | intracellular | 1.1.1.95 | CYA_1354 or MetaCyc_GHFX_1346_MONOMER | -
MNXR2769_i: D-Glycerate:NAD+ 2-oxidoreductase | H(+) + NADH(2-) + 3-hydroxypyruvate <=> D-glycerate + NAD(+) | intracellular | 1.1.1.26, 1.1.1.29, 1.1.1.79, 1.1.1.81 | MetaCyc_GHFX_1346_MONOMER | -
MNXR2064_i: S-(hydroxymethyl)glutathione synthase | formaldehyde + glutathione <=> S-(hydroxymethyl)glutathione(1-) | intracellular | 4.4.1.22 | - | -
MNXR4486_i: O-phospho-L-serine phosphohydrolase | H2O + O-phospho-L-serine <=> L-serine + phosphate | intracellular | 3.1.3.2, 3.1.3.26, 3.1.3.3, 3.1.3.8 | - | -
MNXR2619_i: 5,10-Methylenetetrahydrofolate:glycine hydroxymethyltransferase | (6R)-5,10-methylenetetrahydrofolate + H2O + glycine <=> L-serine + (6S)-5,6,7,8-tetrahydrofolate | intracellular | 2.1.2.1 | CYA_2015 or CYA_1242 or MetaCyc_GHFX_2007_MONOMER | -
MNXR18595_i: 5,10-methylenetetrahydromethanopterin:glycine hydroxymethyltransferase | H2O + glycine + 5,10-methylenetetrahydromethanopterin(3-) <=> L-serine + 5,6,7,8-tetrahydromethanopterin(3-) | intracellular | 2.1.2.-, 2.1.2.1 | CYA_2015 | -
MNXR5465_i: L-Serine:glyoxylate aminotransferase | L-serine + glyoxylate <=> glycine + 3-hydroxypyruvate | intracellular | 2.6.1.45 | CYA_2015 or MetaCyc_GHFX_1589_MONOMER | -
MNXR32268_i: 3-Phosphoserine:2-oxoglutarate aminotransferase | 2-oxoglutarate + O-phospho-L-serine <=> 3-phospho-hydroxypyruvate + L-glutamate | intracellular | 2.6.1.52 | - | -
MNXR4502_i: acetyl-CoA:phosphate acetyltransferase | CoA + acetyl phosphate(2-) <=> acetyl-CoA(4-) + phosphate | intracellular | 2.3.1.8 | - | -

Genes: CYA_1500, MetaCyc_GHFX_1492_MONOMER, CYA_2554, MetaCyc_GHFX_2547_MONOMER, CYA_1663, CYA_2123, MetaCyc_GHFX_1655_MONOMER, MetaCyc_GHFX_2115_MONOMER, CYA_0542, CYA_1698, MetaCyc_GHFX_538_MONOMER, MetaCyc_GHFX_1690_MONOMER, CYA_1354, MetaCyc_GHFX_1346_MONOMER, CYA_2015, CYA_1242, MetaCyc_GHFX_2007_MONOMER, CYA_2688, MetaCyc_GHFX_2680_MONOMER, CYA_0838, CYA_0741, CYA_1210, CYA_2206, MetaCyc_GHFX_736_MONOMER, CYA_1215, MetaCyc_GHFX_1209_MONOMER, CYA_0651, MetaCyc_GHFX_645_MONOMER, CYA_0477, CYA_0519, CYA_0742, CYA_2059, CYA_2326, MetaCyc_GHFX_1589_MONOMER, MetaCyc_GHFX_2662_MONOMER